AGORA2 Escherichia coli 10 0821: Others
Organism: Escherichia coli 10 0821
6 reactions and 8 genes.

reaction | equation | compartment | EC | gene rule | PMID
CRNCDH: Carnityl-CoA dehydratse | L-Carnitinyl-CoA <=> crotonobetainyl-CoA + H2O | cytosol | 4.2.1.149 | WP_001303785.1 or BD73_RS22335 | -
DHBS: 2,3-dihydroxybenzoate adenylate synthase | 2,3-Dihydroxybenzoate + ATP + H+ => (2,3-Dihydroxybenzoyl)adenylate + Diphosphate | cytosol | 2.7.7.58 | BD73_RS19460 | -
PARGIH: Protein arginine iminohydrolase | L-Arginyl-Protein + H2O + H+ <=> Ammonium + Protein L-citrulline | cytosol | - | BD73_RS19780 | -
PRODTHLOX: NADPH protein-disulfide oxidoreductase | NADP+ + Protein dithiol <=> H+ + NADPH + Protein disulfide | cytosol | - | BD73_RS01260 | -
TPRDPCOAS: triphosphoribosyl-dephospho-CoA synthase | ATP + Dephospho-CoA + H+ <=> Adenine + 2-(5-triphosphoribosyl)-3-dephospho-CoA | cytosol | - | WP_001295473.1 or BD73_RS09010 | -
TRDOXOX: Peptide-methionine thioredoxin-disulfide S-oxidoreductase | H2O + Peptide-L-methionine + Oxidized thioredoxin <=> Peptide-L-methionine (R)-S-oxide + Reduced thioredoxin | cytosol | - | BD73_RS12625 | -